A KEGG organism pathway
Organism: Aerococcus urinaeequi (Prokaryotes > Bacteria > Bacilli > Aerococcus)
Projected from a reference pathway through KEGG orthologs, so not all of it need apply to this organism.

## Reactions
* Catechol => 2-Hydroxymuconate semialdehyde. Catechol + Oxygen <=> 2-Hydroxymuconate semialdehyde (R00816, EC 1.13.11.2). Catalysed by catechol 2,3-dioxygenase: APT62_00340.
* gamma-Oxalocrotonate => 2-Hydroxy-2,4-pentadienoate. gamma-Oxalocrotonate <=> 2-Hydroxy-2,4-pentadienoate + CO2 (R02602, EC 4.1.1.77). Catalysed by 2-oxo-3-hexenedioate decarboxylase: APT62_01025.
* Acetaldehyde => Acetyl-CoA. Acetaldehyde + CoA + NAD+ <=> Acetyl-CoA + NADH + H+ (R00228, EC 1.2.1.10). Catalysed by acetaldehyde dehydrogenase / alcohol dehydrogenase: APT62_03175.
* 4-Methylcatechol => 2-Hydroxy-5-methyl-cis,cis-muconic semialdehyde. 4-Methylcatechol + Oxygen <=> 2-Hydroxy-5-methyl-cis,cis-muconic semialdehyde (R05295, EC 1.13.11.2). Catalysed by catechol 2,3-dioxygenase: APT62_00340.
* 2-Oxo-5-methyl-cis-muconate => 2-Hydroxy-cis-hex-2,4-dienoate. 2-Oxo-5-methyl-cis-muconate <=> 2-Hydroxy-cis-hex-2,4-dienoate + CO2 (R05374, EC 4.1.1.77). Catalysed by 2-oxo-3-hexenedioate decarboxylase: APT62_01025.
* 2-Carboxy-2,5-dihydro-5-oxofuran-2-acetate => 2-Oxo-2,3-dihydrofuran-5-acetate. 2-Carboxy-2,5-dihydro-5-oxofuran-2-acetate <=> 2-Oxo-2,3-dihydrofuran-5-acetate + CO2 (R03470, EC 4.1.1.44). Catalysed by 4-carboxymuconolactone decarboxylase: APT62_03570.
* 2,3-Dihydroxytoluene => 2-Hydroxy-6-keto-2,4-heptadienoate. 2,3-Dihydroxytoluene + Oxygen <=> 2-Hydroxy-6-keto-2,4-heptadienoate (R04089, EC 1.13.11.2). Catalysed by catechol 2,3-dioxygenase: APT62_00340.
* 3-Vinylcatechol => 2-Hydroxy-6-oxoocta-2,4,7-trienoate. 3-Vinylcatechol + Oxygen <=> 2-Hydroxy-6-oxoocta-2,4,7-trienoate (R05404, EC 1.13.11.2). Catalysed by catechol 2,3-dioxygenase: APT62_00340.
* 1-Hydroxymethylnaphthalene => 1-Naphthaldehyde. 1-Hydroxymethylnaphthalene + NAD+ <=> 1-Naphthaldehyde + NADH + H+ (R06917, EC 1.1.1.1). Catalysed by S-(hydroxymethyl)glutathione dehydrogenase / alcohol dehydrogenase: APT62_01330; acetaldehyde dehydrogenase / alcohol dehydrogenase: APT62_03175.
* (2-Naphthyl)methanol => 2-Naphthaldehyde. (2-Naphthyl)methanol + NAD+ <=> 2-Naphthaldehyde + NADH + H+ (R06927, EC 1.1.1.1). Catalysed by S-(hydroxymethyl)glutathione dehydrogenase / alcohol dehydrogenase: APT62_01330; acetaldehyde dehydrogenase / alcohol dehydrogenase: APT62_03175.

Name of this pathway: Degradation of aromatic compounds - Aerococcus urinaeequi
KEGG pathway aui01220
Class: Pathway map

Microorganisms are known to be capable of degrading diverse chemical substances including man-made chemicals in the environment that are mostly aromatic compounds. This diagram illustrates combination patterns of reaction modules for biodegradation of aromatic compounds, consisting of three main types of ring dihydroxylation modules, followed by meta- or ortho-cleavage modules, together with an optional preprocessing module for converting methyl group to carboxyl group on the aromatic ring.
